Thiamine metabolism in an organism or community that the file does not name
Subsystem of SRR9206407.asm1 (Gibbons-Lab/2021_microbiome_course_data), a genome-scale metabolic model of an organism or community that the file does not name. It holds 3 reactions and 2 genes.
The model file names no subsystems; reactions are grouped by the subsystem or pathway that their identifiers have in BiGG, VMH, KEGG or MetaCyc, so a group may be only a fragment of its pathway.

1. 4 amino 5 hydroxymethyl 2 methylpyrimidine synthetase
   5-amino-1-(5-phospho-D-ribosyl)imidazole + 2 H+ => 4-Amino-5-hydroxymethyl-2-methylpyrimidine + Glycolaldehyde + Phosphate  (cytosol)
   Genes: k141_58_19

2. Thiazole synthesis from xylulose
   L-Cysteine + 1-deoxy-D-xylulose + Oxidized ferredoxin + L-Tyrosine => 4-Hydroxy-benzyl alcohol + 4-Methyl-5-(2-hydroxyethyl)-thiazole + CO2 + Reduced ferredoxin + H2O + 2 H+ + Ammonium + Pyruvate  (cytosol)
   Genes: k141_58_18

3. Thiaminase, EC 3.5.99.2
   H2O + Thiamin => 4-Amino-5-hydroxymethyl-2-methylpyrimidine + 4-Methyl-5-(2-hydroxyethyl)-thiazole + H+  (cytosol)